Pentose and glucuronate interconversions in Yersinia enterocolitica subsp. enterocolitica 8081
Subsystem of AGORA 1.03 Yersinia enterocolitica subsp. enterocolitica 8081, a genome-scale metabolic model of Yersinia enterocolitica subsp. enterocolitica 8081. It holds 14 reactions and 18 genes.

1. arabinose-5-phosphate isomerase (A5PISO), EC 5.3.1.13
   D-ribulose 5-phosphate(2-) ⇌ D-Arabinose 5-phosphate  (cytosol)
   Genes: g.26596.CDS.3028 or g.26596.CDS.2637

2. L-arabinose isomerase (ARAI), EC 5.3.1.4, 5.3.1.5
   L-arabinose ⇌ L-Ribulose  (cytosol)
   Genes: g.26596.CDS.2172 or (g.26596.CDS.3089 or g.26596.CDS.4206 or g.26596.CDS.2721)

3. D ribose aldose ketose isomerase (DRIBI)
   D-ribose ⇌ D-ribulose  (cytosol)
   Genes: g.26596.CDS.2249

4. glucuronate isomerase (D-glucuronate) (GUI1), EC 5.3.1.12
   D-glucuronate ⇌ D-Fructuronate  (cytosol)
   Genes: g.26596.CDS.3677

5. Mannonate oxidoreductase (MANAO), EC 1.1.1.57
   D-Mannonate + Nicotinamide adenine dinucleotide ⇌ D-Fructuronate + proton + Nicotinamide adenine dinucleotide - reduced  (cytosol)
   Genes: g.26596.CDS.1205

6. glucuronate isomerase (D-galacturonate) (GUI2), EC 5.3.1.12
   D-Galacturonate ⇌ D-Tagaturonate  (cytosol)
   Genes: g.26596.CDS.3677

7. tagaturonate reductase (TAGURr), EC 1.1.1.58
   D-Altronate + Nicotinamide adenine dinucleotide ⇌ proton + Nicotinamide adenine dinucleotide - reduced + D-Tagaturonate  (cytosol)
   Genes: g.26596.CDS.3814

8. Lacaldehyde reductase (R-propane-1,2-diol forming), NADPH (LCARRy)
   proton + (R)-lactaldehyde + Nicotinamide adenine dinucleotide phosphate - reduced ⇌ (R)-propane-1,2-diol + Nicotinamide adenine dinucleotide phosphate  (cytosol)
   Genes: g.26596.CDS.2007

9. D-mannonate hydrolyase (MNNH), EC 4.2.1.8
   D-Mannonate → 2-Dehydro-3-deoxy-D-gluconate + Water  (cytosol)
   Genes: g.26596.CDS.1097

10. ATP:D-ribulose-5-phosphate 1-phosphotransferase (PRKIN)
   ATP + D-ribulose 5-phosphate(2-) ⇌ ADP + proton + D-Ribulose 1,5-bisphosphate  (cytosol)
   Genes: g.26596.CDS.184

11. L-ribulose-5-phosphate 3-epimerase (RB5PE)
   L-Ribulose 5-phosphate ⇌ L-Xylulose 5-phosphate  (cytosol)
   Genes: 393305.7.peg.4226

12. L-ribulose-phosphate 4-epimerase (RBP4E), EC 5.1.3.4
   L-Ribulose 5-phosphate ⇌ D-xylulose 5-phosphate(2-)  (cytosol)
   Genes: g.26596.CDS.2320

13. UDPglucoseNAD+ oxidoreductase (UDPGDr)
   Water + 2 Nicotinamide adenine dinucleotide + UDPglucose ⇌ 3 proton + 2 Nicotinamide adenine dinucleotide - reduced + UDP-D-glucuronate  (cytosol)
   Genes: g.26596.CDS.2400

14. xylose isomerase (XYLI1), EC 5.3.1.5
   aldehydo-D-xylose ⇌ D-xylulose  (cytosol)
   Genes: g.26596.CDS.4292 or g.26596.CDS.4241